Lipopolysaccharide biosynthesis in Shewanella baltica
Subsystem of Shewanella_baltica_S14_bc11_testmultiplegenomes (TheMEMOLab/SalmonMicrobialGenomeAtlas_SMGA), a genome-scale metabolic model of Shewanella baltica. It holds 17 reactions and 18 genes.
The model file names no subsystems; reactions are grouped by the subsystem or pathway that their identifiers have in BiGG, VMH, KEGG or MetaCyc, so a group may be only a fragment of its pathway.

1. phosphoenolpyruvate D arabinose 5 phosphate C 1 carboxyvinyltransferase phosphate hydrolysing 2 carboxy 2 oxoethyl forming, EC 2.5.1.55, 4.1.2.16
   H2O + Phosphoenolpyruvate + D-Arabinose 5-phosphate → Phosphate + 3-Deoxy-D-manno-octulosonate 8-phosphate  (cytosol)
   Genes: Shewanella_baltica_S14_bc11__testmultiplegenomes.RAST.CDS.782

2. 3 Deoxy D manno octulosonate 8 phosphate 8 phosphohydrolase, EC 3.1.3.45
   H2O + 3-Deoxy-D-manno-octulosonate 8-phosphate → Phosphate + 3-Deoxy-D-manno-2-octulosonate  (cytosol)
   Genes: Shewanella_baltica_S14_bc11__testmultiplegenomes.RAST.CDS.3914

3. CTP 3 deoxy D manno octulosonate cytidylyltransferase, EC 2.7.7.38
   CTP + 3-Deoxy-D-manno-2-octulosonate → H+ + Diphosphate + CMP-3-deoxy-D-manno-octulosonate  (cytosol)
   Genes: Shewanella_baltica_S14_bc11__testmultiplegenomes.RAST.CDS.2410

4. CMP 3 deoxy D manno oct 2 ulosonate lipid IVA 3 deoxy D manno oct 2 ulosonate transferase, EC 2.4.99.12
   CMP-3-deoxy-D-manno-octulosonate + 2,3,2'3'-Tetrakis(beta-hydroxymyristoyl)-D-glucosaminyl-1,6-beta-D-glucosamine 1,4'-bisphosphate ⇌ H+ + CMP + KDO-lipid IV(A)  (cytosol)
   Genes: Shewanella_baltica_S14_bc11__testmultiplegenomes.RAST.CDS.4590

5. CMP 3 deoxy D manno oct 2 ulosonate KDO lipid IVA 3 deoxy D manno oct 2 ulosonate transferase, EC 2.4.99.13
   CMP-3-deoxy-D-manno-octulosonate + KDO-lipid IV(A) ⇌ H+ + CMP + KDO(2)-lipid IV(A)  (cytosol)
   Genes: Shewanella_baltica_S14_bc11__testmultiplegenomes.RAST.CDS.4590

6. R05146, EC 2.3.1.-, 2.3.1.241
   KDO(2)-lipid IV(A) + Dodecanoyl-ACP (n-C12:0ACP) → ACP + KDO(2)-lipid IV(A) with laurate  (cytosol)
   Genes: Shewanella_baltica_S14_bc11__testmultiplegenomes.RAST.CDS.3671

7. R05075, EC 2.3.1.-
   Myristoyl-ACP (n-C14:0ACP) + KDO(2)-lipid IV(A) with laurate → ACP + KDO(2)-lipid (A)  (cytosol)
   Genes: Shewanella_baltica_S14_bc11__testmultiplegenomes.RAST.CDS.2562

8. ATP KDO lipid IVA 3 deoxy alpha D manno oct 2 ulopyranose 4 phosphotransferase, EC 2.7.1.166
   ATP + KDO-lipid IV(A) → H+ + ADP + 4-O-Phospho-alpha-Kdo-(2->6)-lipid IVA  (cytosol)
   Genes: Shewanella_baltica_S14_bc11__testmultiplegenomes.RAST.CDS.4589

9. ATP D glycero beta D manno heptose 7 phosphate 1 phosphotransferase, EC 2.7.1.167
   ATP + D-Glycero-D-manno-heptose 7-phosphate → H+ + ADP + D-Glycero-D-manno-heptose 1,7-bisphosphate  (cytosol)
   Genes: Shewanella_baltica_S14_bc11__testmultiplegenomes.RAST.CDS.3670 or Shewanella_baltica_S14_bc11__testmultiplegenomes.RAST.CDS.3670

10. D glycero beta D manno heptose 1 7 bisphosphate 7 phosphohydrolase, EC 3.1.3.82
   H2O + D-Glycero-D-manno-heptose 1,7-bisphosphate → Phosphate + D-Glycero-D-manno-heptose 1-phosphate  (cytosol)
   Genes: Shewanella_baltica_S14_bc11__testmultiplegenomes.RAST.CDS.1722

11. ATP D glycero beta D manno heptose 1 phosphate adenylyltransferase, EC 2.7.7.70
   ATP + D-Glycero-D-manno-heptose 1-phosphate → Diphosphate + ADP-D-glycero-D-manno-heptose  (cytosol)
   Genes: Shewanella_baltica_S14_bc11__testmultiplegenomes.RAST.CDS.3670 or Shewanella_baltica_S14_bc11__testmultiplegenomes.RAST.CDS.3670

12. 3 Hydroxytetradecanoly acyl carrier protein UDP N acetyl glucosamine 3 O 3 hydroxytetradecanoyltransferase, EC 2.3.1.129
   H+ + UDP-N-acetyl-D-glucosamine + (R)-3-Hydroxytetradecanoyl-[acyl-carrier protein] → UDP-3-O-(3-hydroxytetradecanoyl)-N-acetylglucosamine + ACP  (cytosol)
   Genes: Shewanella_baltica_S14_bc11__testmultiplegenomes.RAST.CDS.3059 or (Shewanella_baltica_S14_bc11__testmultiplegenomes.RAST.CDS.4235 or Shewanella_baltica_S14_bc11__testmultiplegenomes.RAST.CDS.2780 or Shewanella_baltica_S14_bc11__testmultiplegenomes.RAST.CDS.4236)

13. UDP 3 O 3R 3 hydroxymyristoyl N acetylglucosamine amidohydrolase, EC 3.5.1.108
   H2O + UDP-3-O-(3-hydroxytetradecanoyl)-N-acetylglucosamine ⇌ Acetate + UDP-3-O-(3-hydroxytetradecanoyl)-D-glucosamine  (cytosol)
   Genes: Shewanella_baltica_S14_bc11__testmultiplegenomes.RAST.CDS.4162

14. 3R 3 hydroxymyristoyl acyl carrier protein UDP 3 O 3R 3 hydroxymyristoyl alpha D glucosamine N acetyltransferase, EC 2.3.1.191
   UDP-3-O-(3-hydroxytetradecanoyl)-D-glucosamine + (R)-3-Hydroxytetradecanoyl-[acyl-carrier protein] → UDP-2,3-bis(3-hydroxytetradecanoyl)glucosamine + ACP  (cytosol)
   Genes: Shewanella_baltica_S14_bc11__testmultiplegenomes.RAST.CDS.3061

15. UDP 2 3 bis3R 3 hydroxymyristoyl alpha D glucosamine 2 3 bis3R 3 hydroxymyristoyl beta D glucosaminyl 1 phosphate phosphohydrolase, EC 3.6.1.54
   H2O + UDP-2,3-bis(3-hydroxytetradecanoyl)glucosamine → 2 H+ + UMP + 2,3-Bis(3-hydroxytetradecanoyl)-beta-D-glucosaminyl 1-phosphate  (cytosol)
   Genes: Shewanella_baltica_S14_bc11__testmultiplegenomes.RAST.CDS.2915

16. UDP 2 3 bis3 hydroxytetradecanoylglucosamine 2 3 bis 3 hydroxytetradecanoyl alpha D glucosaminyl 1 phosphate 2 3 bis3 hydroxytetradecanoyl glucosaminyltransferase, EC 2.4.1.182
   UDP-2,3-bis(3-hydroxytetradecanoyl)glucosamine + 2,3-Bis(3-hydroxytetradecanoyl)-beta-D-glucosaminyl 1-phosphate ⇌ UDP + Lipid A Disaccharide  (cytosol)
   Genes: Shewanella_baltica_S14_bc11__testmultiplegenomes.RAST.CDS.3058

17. ATP 2 3 2 3 tetrakis3 hydroxytetradecanoyl D glucosaminyl beta D 1 6 glucosaminyl alpha phosphate 4 O phosphotransferase, EC 2.7.1.130
   ATP + Lipid A Disaccharide → H+ + ADP + 2,3,2'3'-Tetrakis(beta-hydroxymyristoyl)-D-glucosaminyl-1,6-beta-D-glucosamine 1,4'-bisphosphate  (cytosol)
   Genes: Shewanella_baltica_S14_bc11__testmultiplegenomes.RAST.CDS.2826

Genes: Shewanella_baltica_S14_bc11__testmultiplegenomes.RAST.CDS.782, Shewanella_baltica_S14_bc11__testmultiplegenomes.RAST.CDS.3914, Shewanella_baltica_S14_bc11__testmultiplegenomes.RAST.CDS.2410, Shewanella_baltica_S14_bc11__testmultiplegenomes.RAST.CDS.2915, Shewanella_baltica_S14_bc11__testmultiplegenomes.RAST.CDS.4162, Shewanella_baltica_S14_bc11__testmultiplegenomes.RAST.CDS.3058, Shewanella_baltica_S14_bc11__testmultiplegenomes.RAST.CDS.2826, Shewanella_baltica_S14_bc11__testmultiplegenomes.RAST.CDS.4590, Shewanella_baltica_S14_bc11__testmultiplegenomes.RAST.CDS.3670, Shewanella_baltica_S14_bc11__testmultiplegenomes.RAST.CDS.1722, Shewanella_baltica_S14_bc11__testmultiplegenomes.RAST.CDS.3061, Shewanella_baltica_S14_bc11__testmultiplegenomes.RAST.CDS.3059, Shewanella_baltica_S14_bc11__testmultiplegenomes.RAST.CDS.4235, Shewanella_baltica_S14_bc11__testmultiplegenomes.RAST.CDS.2780, Shewanella_baltica_S14_bc11__testmultiplegenomes.RAST.CDS.4236, Shewanella_baltica_S14_bc11__testmultiplegenomes.RAST.CDS.2562, Shewanella_baltica_S14_bc11__testmultiplegenomes.RAST.CDS.3671, Shewanella_baltica_S14_bc11__testmultiplegenomes.RAST.CDS.4589